A KEGG organism pathway
Organism: Selenomonas dianae (Prokaryotes > Bacteria > other Bacillota > Selenomonas)
Derived from the reference map by orthology, which does not show that the pathway is active here.

[Reaction sequence 1]
(1) Nitrate <=> Nitrite. Nitrite + Acceptor + H2O <=> Nitrate + Reduced acceptor (R00798, EC 1.7.99.-). Catalysed by nitrate reductase / nitrite oxidoreductase, alpha subunit: QU667_10555; nitrate reductase / nitrite oxidoreductase, beta subunit: narH (QU667_10550); nitrate reductase gamma subunit: narI (QU667_10540). Alternatively: Nitrate + Hydroquinone <=> Nitrite + Quinone + H2O (R09497, EC 1.7.5.1). Catalysed by nitrate reductase / nitrite oxidoreductase, alpha subunit: QU667_10555; nitrate reductase / nitrite oxidoreductase, beta subunit: narH; nitrate reductase gamma subunit: narI.
(2) Nitrite <=> Ammonia. Ammonia + 2 H2O + 6 Ferricytochrome c <=> Nitrite + 6 Ferrocytochrome c + 6 H+ (R05712, EC 1.7.2.2). Catalysed by nitrite reductase (cytochrome c-552): QU667_07095; cytochrome c nitrite reductase small subunit: QU667_07100.

[Reaction sequence 2 (genes listed for only part of it)]
(1) CO2 + D-Ribulose 1,5-bisphosphate <=> 3-Phospho-D-glycerate. Reaction R00024. No gene is listed for this step.
(2) 3-Phospho-D-glycerate <=> 3-Phospho-D-glyceroyl phosphate. ATP + 3-Phospho-D-glycerate <=> ADP + 3-Phospho-D-glyceroyl phosphate (R01512, EC 2.7.2.3). Catalysed by phosphoglycerate kinase: QU667_02535.
(3) 3-Phospho-D-glyceroyl phosphate <=> D-Glyceraldehyde 3-phosphate. D-Glyceraldehyde 3-phosphate + Orthophosphate + NAD+ <=> 3-Phospho-D-glyceroyl phosphate + NADH + H+ (R01061, EC 1.2.1.12). Catalysed by glyceraldehyde 3-phosphate dehydrogenase (phosphorylating): gap (QU667_02530).
(4) D-Glyceraldehyde 3-phosphate <=> Glycerone phosphate (R01015, EC 5.3.1.1). Catalysed by triosephosphate isomerase (TIM): tpiA (QU667_02540).
(5) D-Glyceraldehyde 3-phosphate + Glycerone phosphate <=> D-Fructose 1,6-bisphosphate. D-Fructose 1,6-bisphosphate <=> Glycerone phosphate + D-Glyceraldehyde 3-phosphate (R01068, EC 4.1.2.13). Catalysed by fructose-bisphosphate aldolase, class I: QU667_01235; fructose-bisphosphate aldolase, class II: fba (QU667_05410).
(6) D-Fructose 1,6-bisphosphate <=> D-Fructose 6-phosphate. D-Fructose 1,6-bisphosphate + H2O <=> D-Fructose 6-phosphate + Orthophosphate (R00762, EC 3.1.3.11). Catalysed by fructose-1,6-bisphosphatase III: QU667_07850.
(7) D-Fructose 6-phosphate + D-Glyceraldehyde 3-phosphate <=> D-Erythrose 4-phosphate + D-Xylulose 5-phosphate (R01067, EC 2.2.1.1). Catalysed by transketolase: tkt (QU667_04860), QU667_05325, QU667_05330.
(8) D-Erythrose 4-phosphate + Glycerone phosphate <=> Sedoheptulose 1,7-bisphosphate. Sedoheptulose 1,7-bisphosphate <=> Glycerone phosphate + D-Erythrose 4-phosphate (R01829, EC 4.1.2.13). Catalysed by fructose-bisphosphate aldolase, class I: QU667_01235; fructose-bisphosphate aldolase, class II: fba.
(9) From the product of step 7: D-Erythrose 4-phosphate + D-Fructose 6-phosphate <=> Sedoheptulose 7-phosphate + D-Glyceraldehyde 3-phosphate. Reaction R08575. No gene is listed for this step.
(10) From the product of step 8: Sedoheptulose 1,7-bisphosphate <=> Sedoheptulose 7-phosphate. Reaction R01845. No gene is listed for this step.
(11) Sedoheptulose 7-phosphate + D-Glyceraldehyde 3-phosphate <=> D-Ribose 5-phosphate + D-Xylulose 5-phosphate (R01641, EC 2.2.1.1). Catalysed by transketolase: tkt, QU667_05325, QU667_05330.
(12) D-Ribose 5-phosphate <=> D-Ribulose 5-phosphate (R01056, EC 5.3.1.6). Catalysed by ribose 5-phosphate isomerase B: rpiB (QU667_07710).
(13) From the product of step 11: D-Xylulose 5-phosphate <=> D-Ribulose 5-phosphate. D-Ribulose 5-phosphate <=> D-Xylulose 5-phosphate (R01529, EC 5.1.3.1). Catalysed by ribulose-phosphate 3-epimerase: rpe (QU667_03730).
(14) D-Ribulose 5-phosphate <=> D-Ribulose 1,5-bisphosphate. Reaction R01523. No gene is listed for this step.

[Reaction sequence 3 (genes listed for only part of it)]
(1) beta-D-Glucose 6-phosphate <=> D-Glucono-1,5-lactone 6-phosphate. Reaction R02736 or R10907. No gene is listed for this step.
(2) D-Glucono-1,5-lactone 6-phosphate <=> 6-Phospho-D-gluconate. Reaction R02035. No gene is listed for this step.
(3) 6-Phospho-D-gluconate <=> D-Ribulose 5-phosphate. Reaction R01528 or R10221. No gene is listed for this step.
(4) D-Ribulose 5-phosphate <=> D-Xylulose 5-phosphate. Reaction R01529 (rpe), as in step 13 of reaction sequence 2.
(5) From the product of step 3: D-Ribulose 5-phosphate <=> D-Ribose 5-phosphate. Reaction R01056 (rpiB), as in step 12 of reaction sequence 2.
(6) D-Ribose 5-phosphate + D-Xylulose 5-phosphate <=> Sedoheptulose 7-phosphate + D-Glyceraldehyde 3-phosphate. Reaction R01641 (tkt, QU667_05325, QU667_05330), as in step 11 of reaction sequence 2.
(7) Sedoheptulose 7-phosphate + D-Glyceraldehyde 3-phosphate <=> D-Erythrose 4-phosphate + D-Fructose 6-phosphate. Reaction R08575. No gene is listed for this step.
(8) D-Erythrose 4-phosphate + D-Xylulose 5-phosphate <=> D-Fructose 6-phosphate + D-Glyceraldehyde 3-phosphate. Reaction R01067 (tkt, QU667_05325, QU667_05330), as in step 7 of reaction sequence 2.
(9) D-Fructose 6-phosphate <=> alpha-D-Glucose 6-phosphate. alpha-D-Glucose 6-phosphate <=> D-Fructose 6-phosphate (R13199, EC 5.3.1.9). Catalysed by glucose-6-phosphate isomerase: QU667_02635.
(10) alpha-D-Glucose 6-phosphate <=> beta-D-Glucose 6-phosphate (R02739, EC 5.3.1.9). Catalysed by glucose-6-phosphate isomerase: QU667_02635.

[Reaction sequence 4 (genes listed for only part of it)]
(1) Glycine <=> L-Serine. 5,10-Methylenetetrahydrofolate + Glycine + H2O <=> Tetrahydrofolate + L-Serine (R00945, EC 2.1.2.1). Catalysed by glycine hydroxymethyltransferase: QU667_00365, QU667_00370, glyA (QU667_07705).
(2) L-Serine <=> Hydroxypyruvate. Reaction R00588. No gene is listed for this step.
(3) Hydroxypyruvate <=> D-Glycerate. D-Glycerate + NAD+ <=> Hydroxypyruvate + NADH + H+ (R01388, EC 1.1.1.29). Catalysed by glycerate dehydrogenase: QU667_00455.
(4) D-Glycerate <=> 2-Phospho-D-glycerate. D-Glycerate + ATP <=> 2-Phospho-D-glycerate + ADP (R08572, EC 2.7.1.165). Catalysed by glycerate 2-kinase: QU667_00475.
(5) 2-Phospho-D-glycerate <=> Phosphoenolpyruvate. 2-Phospho-D-glycerate <=> Phosphoenolpyruvate + H2O (R00658, EC 4.2.1.11). Catalysed by enolase 1/2/3: eno (QU667_02670).
(6) Phosphoenolpyruvate <=> Oxaloacetate. Reaction R00345. No gene is listed for this step.
(7) Oxaloacetate <=> (S)-Malate. (S)-Malate + NAD+ <=> Oxaloacetate + NADH + H+ (R00342, EC 1.1.1.37). Catalysed by malate dehydrogenase: QU667_06415.
(8) (S)-Malate <=> L-Malyl-CoA. Reaction R01256. No gene is listed for this step.
(9) L-Malyl-CoA <=> Glyoxylate. Reaction R00473. No gene is listed for this step.
(10) Glyoxylate <=> Glycine. Reaction R00588. No gene is listed for this step.

[Reaction sequence 5 (genes listed for only part of it)]
(1) Acetyl-CoA <=> Pyruvate. 2 Reduced ferredoxin + Acetyl-CoA + CO2 + 2 H+ <=> 2 Oxidized ferredoxin + Pyruvate + CoA (R01196, EC 1.2.7.1, 1.2.7.11). Catalysed by 2-oxoglutarate/2-oxoacid ferredoxin oxidoreductase subunit alpha: QU667_00755; 2-oxoglutarate/2-oxoacid ferredoxin oxidoreductase subunit beta: QU667_00750; pyruvate-ferredoxin/flavodoxin oxidoreductase: nifJ (QU667_05065).
(2) Pyruvate <=> Oxaloacetate. Reaction R00344. No gene is listed for this step.
(3) Oxaloacetate <=> (S)-Malate. Reaction R00342 (QU667_06415), as in step 7 of reaction sequence 4.
(4) (S)-Malate <=> Fumarate. (S)-Malate <=> Fumarate + H2O (R01082, EC 4.2.1.2). Catalysed by fumarate hydratase subunit alpha: QU667_07650; fumarate hydratase subunit beta: QU667_07645; fumarate hydratase, class II: fumC (QU667_02305).
(5) Fumarate <=> Succinate. Reaction R10660. No gene is listed for this step.
(6) Succinate <=> Succinyl-CoA. ATP + Succinate + CoA <=> ADP + Orthophosphate + Succinyl-CoA (R00405, EC 6.2.1.5). Catalysed by succinyl-CoA synthetase alpha subunit: sucD (QU667_01305); succinyl-CoA synthetase beta subunit: sucC (QU667_01310).
(7) Succinyl-CoA <=> 2-Oxoglutarate. 2 Reduced ferredoxin + Succinyl-CoA + CO2 + 2 H+ <=> 2 Oxidized ferredoxin + 2-Oxoglutarate + CoA (R01197, EC 1.2.7.11, 1.2.7.3). Catalysed by 2-oxoglutarate/2-oxoacid ferredoxin oxidoreductase subunit alpha: QU667_00755; 2-oxoglutarate/2-oxoacid ferredoxin oxidoreductase subunit beta: QU667_00750; 2-oxoglutarate ferredoxin oxidoreductase subunit delta: QU667_00760; 2-oxoglutarate ferredoxin oxidoreductase subunit gamma: QU667_00745.

[Further reactions]
- (S)-Methylmalonyl-CoA <=> (R)-Methylmalonyl-CoA. (R)-Methylmalonyl-CoA <=> (S)-Methylmalonyl-CoA (R02765, EC 5.1.99.1). Catalysed by methylmalonyl-CoA/ethylmalonyl-CoA epimerase: mce (QU667_09530).
- (R)-Methylmalonyl-CoA <=> Succinyl-CoA (R00833, EC 5.4.99.2). Catalysed by methylmalonyl-CoA mutase: scpA (QU667_10125), QU667_10130; methylmalonyl-CoA mutase, N-terminal domain: QU667_09545; methylmalonyl-CoA mutase, C-terminal domain: QU667_09540.
- Succinate <=> Fumarate. Quinone + Succinate <=> Hydroquinone + Fumarate (R02164, EC 1.3.5.1). Catalysed by succinate dehydrogenase flavoprotein subunit: sdhA (QU667_07635); succinate dehydrogenase iron-sulfur subunit: sdhB (QU667_07630); succinate dehydrogenase cytochrome b subunit: QU667_07640.
- Acetyl-CoA <=> Pyruvate. Pyruvate + CoA + Oxidized flavodoxin <=> Acetyl-CoA + CO2 + Reduced flavodoxin (R10866, EC 1.2.8.1). Catalysed by pyruvate-ferredoxin/flavodoxin oxidoreductase: nifJ.
- (2S)-Ethylmalonyl-CoA <=> (2R)-Ethylmalonyl-CoA (R09979, EC 5.1.99.1). Catalysed by methylmalonyl-CoA/ethylmalonyl-CoA epimerase: mce.
- 2-Oxoglutarate <=> L-Glutamate. L-Glutamate + NADP+ + H2O <=> 2-Oxoglutarate + Ammonia + NADPH + H+ (R00248, EC 1.4.1.13, 1.4.1.4). Catalysed by glutamate dehydrogenase (NADP+): gdhA (QU667_05690); glutamate synthase (NADPH) small chain: QU667_07045.
- 5-Aminopentanoate <=> 5-Oxopentanoate. 5-Aminopentanoate + 2-Oxoglutarate <=> 5-Oxopentanoate + L-Glutamate (R02274, EC 2.6.1.48). Catalysed by 4-aminobutyrate aminotransferase / (S)-3-amino-2-methylpropionate transaminase / 5-aminovalerate transaminase: QU667_07970.
- Phenylacetic acid <=> Phenylacetyl-CoA. ATP + Phenylacetic acid + CoA <=> AMP + Diphosphate + Phenylacetyl-CoA (R02539, EC 6.2.1.30). Catalysed by phenylacetate-CoA ligase: QU667_07435.
- 2-(1,2-Epoxy-1,2-dihydrophenyl)acetyl-CoA <=> 2-Oxepin-2(3H)-ylideneacetyl-CoA (R09837, EC 5.3.3.18). Catalysed by 2-(1,2-epoxy-1,2-dihydrophenyl)acetyl-CoA isomerase: QU667_02040.
- 3-Oxo-5,6-dehydrosuberyl-CoA <=> 5-Carboxy-2-pentenoyl-CoA. 3-Oxo-5,6-dehydrosuberyl-CoA + CoA <=> 5-Carboxy-2-pentenoyl-CoA + Acetyl-CoA (R09839, EC 2.3.1.223). Catalysed by 2-(1,2-epoxy-1,2-dihydrophenyl)acetyl-CoA isomerase: QU667_02040.
- Formate + Tetrahydrofolate <=> 10-Formyltetrahydrofolate. Tetrahydrofolate + Formate + ATP <=> ADP + Orthophosphate + 10-Formyltetrahydrofolate (R00943, EC 6.3.4.3). Catalysed by formate--tetrahydrofolate ligase: QU667_09640.
- 10-Formyltetrahydrofolate <=> 5,10-Methenyltetrahydrofolate. 5,10-Methenyltetrahydrofolate + H2O <=> 10-Formyltetrahydrofolate + H+ (R01655, EC 3.5.4.9). Catalysed by methylenetetrahydrofolate dehydrogenase (NADP+) / methenyltetrahydrofolate cyclohydrolase: folD (QU667_09645).
- 5,10-Methenyltetrahydrofolate <=> 5,10-Methylenetetrahydrofolate. 5,10-Methylenetetrahydrofolate + NADP+ <=> 5,10-Methenyltetrahydrofolate + NADPH (R01220, EC 1.5.1.5). Catalysed by methylenetetrahydrofolate dehydrogenase (NADP+) / methenyltetrahydrofolate cyclohydrolase: folD.
- 5,10-Methylenetetrahydrofolate <=> 5-Methyltetrahydrofolate. 5-Methyltetrahydrofolate + NAD+ <=> 5,10-Methylenetetrahydrofolate + NADH + H+ (R07168, EC 1.5.1.54). Catalysed by methionine synthase / methylenetetrahydrofolate reductase (NADH): QU667_07600.
- (2R)-3-Sulfolactate <=> 3-Sulfopyruvate. (2R)-3-Sulfolactate + NAD+ <=> 3-Sulfopyruvate + NADH + H+ (R07136, EC 1.1.1.37). Catalysed by malate dehydrogenase: QU667_06415.
- L-Aspartate <=> 4-Phospho-L-aspartate. ATP + L-Aspartate <=> ADP + 4-Phospho-L-aspartate (R00480, EC 2.7.2.4). Catalysed by aspartate kinase: QU667_05400.
- 4-Phospho-L-aspartate <=> L-Aspartate 4-semialdehyde. L-Aspartate 4-semialdehyde + Orthophosphate + NADP+ <=> 4-Phospho-L-aspartate + NADPH + H+ (R02291, EC 1.2.1.11). Catalysed by aspartate-semialdehyde dehydrogenase: QU667_08140.
- D-Fructose 6-phosphate <=> D-Fructose 1,6-bisphosphate. ATP + D-Fructose 6-phosphate <=> ADP + D-Fructose 1,6-bisphosphate (R00756, EC 2.7.1.11). Catalysed by 6-phosphofructokinase 1: pfkA (QU667_01565), pfkA (QU667_11455); ATP-dependent phosphofructokinase / diphosphate-dependent phosphofructokinase: pfp (QU667_03020).
- Oxaloacetate <=> Phosphoenolpyruvate. ATP + Oxaloacetate <=> ADP + Phosphoenolpyruvate + CO2 (R00341, EC 4.1.1.49). Catalysed by phosphoenolpyruvate carboxykinase (ATP): pckA (QU667_08155).
- 3'-Phosphoadenylyl sulfate <=> Sulfite. Thioredoxin + 3'-Phosphoadenylyl sulfate <=> Thioredoxin disulfide + Sulfite + Adenosine 3',5'-bisphosphate (R02021, EC 1.8.4.8). Catalysed by phosphoadenosine phosphosulfate reductase: QU667_06175, QU667_10590.
- Acetylene <=> Ethylene. Acetylene + Reduced ferredoxin + 2 H+ + ATP + H2O <=> Ethylene + Oxidized ferredoxin + ADP + Orthophosphate (R05496, EC 1.18.6.1). Catalysed by nitrogenase molybdenum-iron protein alpha chain: QU667_03275; nitrogenase iron protein NifH: QU667_03270.
- Glycolate <=> Glyoxylate. Glycolate + NAD+ <=> Glyoxylate + NADH + H+ (R00717, EC 1.1.1.29). Catalysed by glycerate dehydrogenase: QU667_00455.
- Succinate <=> Succinyl-CoA. Succinyl-CoA + Acetate <=> Acetyl-CoA + Succinate (R10343, EC 2.8.3.18). Catalysed by succinyl-CoA:acetate CoA-transferase: QU667_09550.
- Pyruvate <=> Phosphoenolpyruvate. ATP + Pyruvate <=> ADP + Phosphoenolpyruvate (R00200, EC 2.7.1.40). Catalysed by pyruvate kinase: pyk (QU667_01530).
- 3-Phosphonopyruvate <=> Phosphonoacetaldehyde. 3-Phosphonopyruvate <=> Phosphonoacetaldehyde + CO2 (R04053, EC 4.1.1.82). Catalysed by phosphonopyruvate decarboxylase: aepY (QU667_11315).
- Pyruvate <=> Acetyl-CoA. Acetyl-CoA + Formate <=> CoA + Pyruvate (R00212, EC 2.3.1.54). Catalysed by formate C-acetyltransferase: pflB (QU667_09790).
- L-Glutamate <=> L-Glutamine. 2 L-Glutamate + NADP+ <=> L-Glutamine + 2-Oxoglutarate + NADPH + H+ (R00114, EC 1.4.1.13). Catalysed by glutamate synthase (NADPH) small chain: QU667_07045.
- 4-Aminobutanoate <=> Succinate semialdehyde. 4-Aminobutanoate + 2-Oxoglutarate <=> Succinate semialdehyde + L-Glutamate (R01648, EC 2.6.1.19). Catalysed by 4-aminobutyrate aminotransferase / (S)-3-amino-2-methylpropionate transaminase / 5-aminovalerate transaminase: QU667_07970.
- L-Glutamate <=> L-Glutamyl-tRNA(Glu). tRNA(Glu) + L-Glutamate + ATP <=> L-Glutamyl-tRNA(Glu) + Diphosphate + AMP (R05578, EC 6.1.1.17). Catalysed by glutamyl-tRNA synthetase: gltX (QU667_02145).
- L-Glutamyl-tRNA(Glu) <=> (S)-4-Amino-5-oxopentanoate. L-Glutamyl-tRNA(Glu) + NADPH + H+ <=> (S)-4-Amino-5-oxopentanoate + tRNA(Glu) + NADP+ (R04109, EC 1.2.1.70). Catalysed by glutamyl-tRNA reductase: hemA (QU667_06395).
- (S)-4-Amino-5-oxopentanoate <=> 5-Aminolevulinate. 5-Aminolevulinate <=> (S)-4-Amino-5-oxopentanoate (R02272, EC 5.4.3.8). Catalysed by glutamate-1-semialdehyde 2,1-aminomutase: hemL (QU667_06375).
- 5-Aminolevulinate <=> Porphobilinogen. 2 5-Aminolevulinate <=> Porphobilinogen + 2 H2O (R00036, EC 4.2.1.24). Catalysed by porphobilinogen synthase: hemB (QU667_06380).
- Porphobilinogen <=> Hydroxymethylbilane. 4 Porphobilinogen + H2O <=> Hydroxymethylbilane + 4 Ammonia (R00084, EC 2.5.1.61). Catalysed by hydroxymethylbilane synthase: hemC (QU667_06390).
- Hydroxymethylbilane <=> Uroporphyrinogen III. Hydroxymethylbilane <=> Uroporphyrinogen III + H2O (R03165, EC 4.2.1.75). Catalysed by uroporphyrinogen III methyltransferase / synthase: cobA (QU667_06385).
- Uroporphyrinogen III <=> Precorrin 2. 2 S-Adenosyl-L-methionine + Uroporphyrinogen III <=> 2 S-Adenosyl-L-homocysteine + Precorrin 2 (R03194, EC 2.1.1.107). Catalysed by uroporphyrinogen III methyltransferase / synthase: cobA.
- 3-Phospho-D-glycerate <=> 3-Phosphonooxypyruvate. 3-Phospho-D-glycerate + NAD+ <=> 3-Phosphonooxypyruvate + NADH + H+ (R01513, EC 1.1.1.95). Catalysed by D-3-phosphoglycerate dehydrogenase / 2-oxoglutarate reductase: serA (QU667_08270).
- D-Fructose 6-phosphate <=> D-Fructose 1,6-bisphosphate. Diphosphate + D-Fructose 6-phosphate <=> Orthophosphate + D-Fructose 1,6-bisphosphate (R00764, EC 2.7.1.90). Catalysed by ATP-dependent phosphofructokinase / diphosphate-dependent phosphofructokinase: pfp.
- D-Ribose 5-phosphate <=> 5-Phospho-alpha-D-ribose 1-diphosphate. ATP + D-Ribose 5-phosphate <=> AMP + 5-Phospho-alpha-D-ribose 1-diphosphate (R01049, EC 2.7.6.1). Catalysed by ribose-phosphate pyrophosphokinase: QU667_07350.
- Glutaconyl-1-CoA <=> Crotonoyl-CoA. Glutaconyl-1-CoA <=> Crotonoyl-CoA + CO2 (R03028, EC 1.3.8.6, 7.2.4.5). Catalysed by carboxybiotin decarboxylase: QU667_10430; glutaconyl-CoA/methylmalonyl-CoA decarboxylase subunit gamma: QU667_09515; glutaconyl-CoA/methylmalonyl-CoA decarboxylase subunit delta: QU667_10435.
- L-Serine <=> O-Acetyl-L-serine. L-Serine + Acetyl-CoA <=> O-Acetyl-L-serine + CoA (R00586, EC 2.3.1.30). Catalysed by serine O-acetyltransferase: cysE (QU667_07315).
- Hydrogen sulfide + O-Acetyl-L-serine <=> Acetate + L-Cysteine. O-Acetyl-L-serine + Hydrogen sulfide <=> L-Cysteine + Acetate (R00897, EC 2.5.1.47). Catalysed by cysteine synthase: cysK (QU667_01910).
- L-Serine <=> 5,10-Methylenetetrahydromethanopterin. L-Serine + 5,6,7,8-Tetrahydromethanopterin <=> 5,10-Methylenetetrahydromethanopterin + Glycine + H2O (R09099, EC 2.1.2.1). Catalysed by glycine hydroxymethyltransferase: QU667_00365, QU667_00370, glyA.
- 2-Phospho-D-glycerate <=> 3-Phospho-D-glycerate (R01518, EC 5.4.2.12). Catalysed by 2,3-bisphosphoglycerate-independent phosphoglycerate mutase: gpmI (QU667_02545).
- alpha-D-Glucose 6-phosphate <=> beta-D-Fructose 6-phosphate (R02740, EC 5.3.1.9). Catalysed by glucose-6-phosphate isomerase: QU667_02635.
- 4-Hydroxybenzoate <=> Phenol. 4-Hydroxybenzoate <=> Phenol + CO2 (R01238, EC 4.1.1.61). Catalysed by flavin prenyltransferase: QU667_02000.
- Formate <=> CO2. Formate + NAD+ <=> H+ + CO2 + NADH (R00519, EC 1.17.1.9). Catalysed by formate dehydrogenase major subunit: fdnG (QU667_01880); formate dehydrogenase iron-sulfur subunit: QU667_01890; formate dehydrogenase subunit gamma: QU667_01895.
- L-Aspartate 4-semialdehyde <=> (2S,4S)-4-Hydroxy-2,3,4,5-tetrahydrodipicolinate. L-Aspartate 4-semialdehyde + Pyruvate <=> (2S,4S)-4-Hydroxy-2,3,4,5-tetrahydrodipicolinate + H2O (R10147, EC 4.3.3.7). Catalysed by 4-hydroxy-tetrahydrodipicolinate synthase: dapA (QU667_03200).
- Ammonia <=> L-Glutamine. ATP + L-Glutamate + Ammonia <=> ADP + Orthophosphate + L-Glutamine (R00253, EC 6.3.1.2). Catalysed by glutamine synthetase: QU667_07225.
- 3'-Phosphoadenylyl sulfate <=> Adenylyl sulfate. 3'-Phosphoadenylyl sulfate + H2O <=> Adenylyl sulfate + Orthophosphate (R00508, EC 3.1.3.7). Catalysed by bifunctional oligoribonuclease and PAP phosphatase NrnA: QU667_03155.
- Nitrogen <=> Ammonia. 16 ATP + Nitrogen + 8 Reduced ferredoxin + 8 H+ + 16 H2O <=> 16 Orthophosphate + 16 ADP + 8 Oxidized ferredoxin + 2 Ammonia + Hydrogen (R05185, EC 1.18.6.1). Catalysed by nitrogenase molybdenum-iron protein alpha chain: QU667_03275; nitrogenase iron protein NifH: QU667_03270.
- D-Glucose 1-phosphate <=> UDP-glucose. UTP + D-Glucose 1-phosphate <=> Diphosphate + UDP-glucose (R00289, EC 2.7.7.9). Catalysed by UTP--glucose-1-phosphate uridylyltransferase: galU (QU667_05365).
- UDP-glucose <=> UDP-glucuronate. UDP-glucose + H2O + 2 NAD+ <=> UDP-glucuronate + 2 NADH + 2 H+ (R00286, EC 1.1.1.22). Catalysed by UDPglucose 6-dehydrogenase: QU667_10800.
- D-Fructose 1-phosphate <=> Glycerone phosphate. D-Fructose 1-phosphate <=> Glycerone phosphate + D-Glyceraldehyde (R02568, EC 4.1.2.13). Catalysed by fructose-bisphosphate aldolase, class I: QU667_01235; fructose-bisphosphate aldolase, class II: fba.
- alpha-D-Glucose <=> beta-D-Glucose (R01602, EC 5.1.3.3). Catalysed by aldose 1-epimerase: QU667_01315.
- beta-D-Glucose <=> beta-D-Glucose 6-phosphate. ATP + beta-D-Glucose <=> ADP + beta-D-Glucose 6-phosphate (R01600, EC 2.7.1.1). Catalysed by hexokinase: QU667_01730.
- alpha-D-Glucose <=> alpha-D-Glucose 6-phosphate. ATP + alpha-D-Glucose <=> ADP + alpha-D-Glucose 6-phosphate (R01786, EC 2.7.1.1). Catalysed by hexokinase: QU667_01730.
- Benzoyl phosphate <=> Benzoate. Benzoyl phosphate + H2O <=> Benzoate + Orthophosphate (R01421, EC 3.6.1.7). Catalysed by acylphosphatase: QU667_06680.
- L-Homoserine <=> O-Phospho-L-homoserine. ATP + L-Homoserine <=> ADP + O-Phospho-L-homoserine (R01771, EC 2.7.1.39). Catalysed by homoserine kinase: thrB (QU667_05275).
- O-Phospho-L-homoserine <=> L-Threonine. O-Phospho-L-homoserine + H2O <=> L-Threonine + Orthophosphate (R01466, EC 4.2.3.1). Catalysed by threonine synthase: QU667_00335, thrC (QU667_08160).
- L-Threonine <=> Glycine. L-Threonine <=> Glycine + Acetaldehyde (R00751, EC 4.1.2.48). Catalysed by threonine aldolase: QU667_00065.
- L-Homoserine <=> L-Aspartate 4-semialdehyde. L-Homoserine + NAD+ <=> L-Aspartate 4-semialdehyde + NADH + H+ (R01773, EC 1.1.1.3). Catalysed by homoserine dehydrogenase: QU667_05270.
- L-Homoserine <=> L-Aspartate 4-semialdehyde. L-Homoserine + NADP+ <=> L-Aspartate 4-semialdehyde + NADPH + H+ (R01775, EC 1.1.1.3). Catalysed by homoserine dehydrogenase: QU667_05270.
- L-Homoserine <=> O-Succinyl-L-homoserine. Succinyl-CoA + L-Homoserine <=> CoA + O-Succinyl-L-homoserine (R01777, EC 2.3.1.46). Catalysed by homoserine O-succinyltransferase/O-acetyltransferase: metA (QU667_09495).
- (S)-Lactate <=> Pyruvate. (S)-Lactate + NAD+ <=> Pyruvate + NADH + H+ (R00703, EC 1.1.1.27). Catalysed by L-lactate dehydrogenase: QU667_00720.
- LL-2,6-Diaminoheptanedioate <=> meso-2,6-Diaminoheptanedioate (R02735, EC 5.1.1.7). Catalysed by diaminopimelate epimerase: dapF (QU667_08965).
- meso-2,6-Diaminoheptanedioate <=> L-Lysine. meso-2,6-Diaminoheptanedioate <=> L-Lysine + CO2 (R00451, EC 4.1.1.20). Catalysed by diaminopimelate decarboxylase: QU667_09845.
- L-Fuculose 1-phosphate <=> (S)-Lactaldehyde + Glycerone phosphate. L-Fuculose 1-phosphate <=> Glycerone phosphate + (S)-Lactaldehyde (R02262, EC 4.1.2.17). Catalysed by L-fuculose-phosphate aldolase: QU667_02525.
- D-Fructose <=> D-Fructose 1-phosphate. Protein N(pi)-phospho-L-histidine + D-Fructose <=> Protein histidine + D-Fructose 1-phosphate (R03232, EC 2.7.1.202). Catalysed by fructose PTS system EIIBC or EIIC component: QU667_10105.
- D-Allose 6-phosphate <=> D-Allulose 6-phosphate (R09030, EC 5.3.1.6). Catalysed by ribose 5-phosphate isomerase B: rpiB.
- 2-Aminoethylphosphonate <=> Phosphonoacetaldehyde. 2-Aminoethylphosphonate + Pyruvate <=> Phosphonoacetaldehyde + L-Alanine (R04152, EC 2.6.1.37). Catalysed by 2-aminoethylphosphonate-pyruvate transaminase: QU667_11290.
- O-Phospho-L-serine <=> 3-Phosphonooxypyruvate. O-Phospho-L-serine + 2-Oxoglutarate <=> 3-Phosphonooxypyruvate + L-Glutamate (R04173, EC 2.6.1.52). Catalysed by phosphoserine aminotransferase: serC (QU667_10665).
- 2,3,4,5-Tetrahydrodipicolinate <=> (2S,4S)-4-Hydroxy-2,3,4,5-tetrahydrodipicolinate. 2,3,4,5-Tetrahydrodipicolinate + NAD+ + H2O <=> (2S,4S)-4-Hydroxy-2,3,4,5-tetrahydrodipicolinate + NADH + H+ (R04198, EC 1.17.1.8). Catalysed by 4-hydroxy-tetrahydrodipicolinate reductase: dapB (QU667_08145).
- 2,3,4,5-Tetrahydrodipicolinate <=> (2S,4S)-4-Hydroxy-2,3,4,5-tetrahydrodipicolinate. 2,3,4,5-Tetrahydrodipicolinate + NADP+ + H2O <=> (2S,4S)-4-Hydroxy-2,3,4,5-tetrahydrodipicolinate + NADPH + H+ (R04199, EC 1.17.1.8). Catalysed by 4-hydroxy-tetrahydrodipicolinate reductase: dapB.
- N-Succinyl-LL-2,6-diaminoheptanedioate <=> N-Succinyl-2-L-amino-6-oxoheptanedioate. N-Succinyl-LL-2,6-diaminoheptanedioate + 2-Oxoglutarate <=> N-Succinyl-2-L-amino-6-oxoheptanedioate + L-Glutamate (R04475, EC 2.6.1.17). Catalysed by acetylornithine/N-succinyldiaminopimelate aminotransferase: QU667_05295.
- 2,4-Diamino-6-nitrotoluene <=> 2,4-Diamino-6-hydroxylaminotoluene (R08034, EC 1.12.99.6). Catalysed by hydrogenase large subunit: QU667_11420; hydrogenase small subunit: QU667_11425.

This pathway is Microbial metabolism in diverse environments - Selenomonas dianae.
KEGG pathway sdia01120
Class: Pathway map

[Modules complete in this genome]
- Dissimilatory nitrate reduction, nitrate => ammonia (M00530)
